Sc_iND750 (matthiaskoenig/cyfluxviz-toolbox): Glutamate metabolism
Organism: Saccharomyces cerevisiae S288C
14 reactions and 15 genes.

- Acetyl CoA + L Carnitine → O Acetylcarnitine + CoA in the peroxisome. carnitine O acetyltransferase reverse direction peroxisomal (EC 2.3.1.7), encoded by CAT2.
- 1 Pyrroline 5 carboxylate + 2 H2O + NAD+ → L Glutamate + H + Nicotinamide adenine dinucleotide reduced in the mitochondria. 1 pyrroline 5 carboxylate dehydrogenase mitochondrial (EC 1.2.1.88, 1.5.1.12), no gene assigned.
- D Glucosamine 1 phosphate ⇌ D Glucosamine 6 phosphate in the cytosol. phosphoglucosamine mutase (EC 5.4.2.10), encoded by PCM1.
- Acetyl CoA + D Glucosamine 6 phosphate ⇌ N Acetyl D glucosamine 6 phosphate + CoA + H in the cytosol. N acetylglucosamine 6 phosphate synthase (EC 2.3.1.4), encoded by GNA1.
- N Acetyl D glucosamine 6 phosphate ⇌ N Acetyl D glucosamine 1 phosphate in the cytosol. phosphoacetylglucosamine mutase (EC 5.4.2.3), encoded by PCM1.
- N Acetyl D glucosamine 1 phosphate + H + UTP ⇌ Diphosphate + UDP N acetyl D galactosamine in the cytosol. UDP N acetylglucosamine diphosphorylase (EC 2.7.7.23), encoded by QRI1.
- UDP N acetyl D galactosamine → Chitin monomer + H + UDP in the cytosol. chitin synthase (EC 2.4.1.16), encoded by CHS1 or CHS2 or CHS3.
- L Glutamate 5 semialdehyde + H2O + NADP+ → L Glutamate + 2 H + Nicotinamide adenine dinucleotide phosphate reduced in the mitochondria. D1 pyrroline 5 carboxylate dehydrogenase mitochondrial (EC 1.5.1.12), encoded by PUT2.
- 4 Aminobutanoate + 2 Oxoglutarate → L Glutamate + Succinic semialdehyde in the cytosol. 4 aminobutyrate transaminase (EC 2.6.1.19), encoded by UGA1.
- L Glutamate + H → 4 Aminobutanoate + CO2 in the cytosol. Glutamate Decarboxylase (EC 4.1.1.15), encoded by GAD1.
- L Glutamate + H2O + NAD+ → 2 Oxoglutarate + H + Nicotinamide adenine dinucleotide reduced + Ammonium in the cytosol. glutamate dehydrogenase NAD (EC 1.4.1.2), encoded by GDH2.
- L Glutamate + H2O + NADP+ ⇌ 2 Oxoglutarate + H + Nicotinamide adenine dinucleotide phosphate reduced + Ammonium in the cytosol. glutamate dehydrogenase NADP (EC 1.4.1.4), encoded by GDH3 or GDH1.
- 2 Oxoglutarate + L Glutamine + H + Nicotinamide adenine dinucleotide reduced → 2 L Glutamate + NAD+ in the cytosol. glutamate synthase NADH2 (EC 1.4.1.14), encoded by GLT1. Closed in the default model.
- H2O + NADP+ + Succinic semialdehyde → 2 H + Nicotinamide adenine dinucleotide phosphate reduced + Succinate in the cytosol. succinate semialdehyde dehydrogenase NADP (EC 1.2.1.16), encoded by UGA2.

Genes: UGA1, GNA1, PCM1, CHS1, CHS2, CHS3, CAT2, GAD1, GDH2, GDH3, GDH1, GLT1, PUT2, UGA2, QRI1